Path2Models BMID000000141951: Isoquinoline alkaloid biosynthesis
Organism: Lactobacillus plantarum (strain ATCC BAA-793 / NCIMB 8826 / WCFS1)
2 reactions and 1 gene.
The model assigns no subsystems; reactions are grouped by the KEGG pathway of their KEGG reaction, so a group may be only a fragment of its pathway. Arrows are two-way because the pipeline did not curate directions.

1. L-tyrosine:2-oxoglutarate aminotransferase (MNXR32524_i), EC 2.6.1.1, 2.6.1.5, 2.6.1.57, 2.6.1.9
   2-oxoglutarate + L-tyrosine zwitterion <=> 3-(4-hydroxyphenyl)pyruvate + L-glutamate  (intracellular)
   Genes: lp_2551

2. L-Tyrosine:oxygen oxidoreductase (deaminating) (MNXR14134_i), EC 1.4.3.2
   H(+) + H2O + dioxygen + L-tyrosine zwitterion <=> H(+) + NH4(+) + 3-(4-hydroxyphenyl)pyruvate + hydrogen peroxide  (intracellular)
   Genes: lp_2551